AGORA2 Escherichia coli KTE46: Alanine and aspartate metabolism
Organism: Escherichia coli KTE46
12 reactions and 17 genes.

reaction | equation | compartment | EC | gene rule | PMID
Alanine Racemase | L-alanine ⇌ D-alanine | cytosol | 5.1.1.1 | 1182653.3.1203.peg or 1182653.3.4157.peg | -
D-alanine--D-alanine ligase (EC 6.3.2.4) | 2 D-alanine + ATP → ADP + D-Alanyl-D-alanine + H+ + phosphate | cytosol | 6.3.2.4 | - | -
D-Amino acid dehydrogenase | D-alanine + FAD + H2O → FADH2 + Ammonium + Pyruvate | cytosol | 1.4.99.1 | A1S1_RS16955 or WP_001266908.1 | -
N-Acetyl-L-Aspartate Amidohydrolase | N-acetyl-L-aspartate(2-) + H2O → Acetate + L-aspartate | cytosol | 3.5.1.15 | A1S1_RS14635 | -
Argininosuccinate Synthase | L-aspartate + ATP + L-citrulline → AMP + N(omega)-(L-Arginino)succinate + H+ + Diphosphate | cytosol | 6.3.4.5 | 1182653.3.3233_23.peg | -
Argininosuccinate Lyase | N(omega)-(L-Arginino)succinate ⇌ L-arginine + Fumarate | cytosol | 4.3.2.1 | 1182653.3.1102_25.peg or 1182653.3.4061_26.peg | -
Asparagine Synthase (Glutamine-Hydrolysing) | L-aspartate + ATP + L-glutamine + H2O → AMP + L-asparagine + L-glutamate + H+ + Diphosphate | cytosol | 6.3.5.4 | 1182653.3.553_11.peg | -
L Aspartate ammonia ligase ADP forming | L-aspartate + ATP + Ammonium ⇌ ADP + L-asparagine + H+ + phosphate | cytosol | - | A1S1_RS08130 | -
L-Asparagine Amidohydrolase / Cyanoamino Acid Metabolism / Nitrogen Metabolism Ec:3.5.1.1 Ec:3.5.1.38 | L-asparagine + H2O → L-aspartate + Ammonium | cytosol | 3.5.1.38 | 1182653.3.1698_16.peg or 1182653.3.2984_15.peg | -
asparagine synthetase | L-aspartate + ATP + Ammonium → AMP + L-asparagine + H+ + Diphosphate | cytosol | 6.3.1.1 | 1182653.3.3831.peg | -
L-aspartase | L-aspartate → Fumarate + Ammonium | cytosol | 4.3.1.1 | A1S1_RS02210 or WP_000069437.1 | -
Aspartate Transaminase | 2-Oxoglutarate + L-aspartate ⇌ L-glutamate + Oxaloacetate | cytosol | 2.6.1.1 | 1182653.3.2687.peg or 1182653.3.851.peg | -